Metabolic pathways - Burkholderia pseudomallei 668 (part 1 of 11)
KEGG pathway bpd01100
Organism: Burkholderia pseudomallei 668 (Prokaryotes > Bacteria > Betaproteobacteria > Burkholderia)
The steps and any description are KEGG's general ones. This genome's genes are matched to them by orthology.
Class: Pathway map

Fatty acid biosynthesis, elongation (module M00083, complete in this genome)
1. Acetyl-[acyl-carrier protein] + Malonyl-[acyl-carrier protein] <=> Acetoacetyl-[acp]. Acetyl-[acyl-carrier protein] + Malonyl-[acyl-carrier protein] <=> Acetoacetyl-[acp] + CO2 + Acyl-carrier protein (R04355, EC 2.3.1.179). Catalysed by 3-oxoacyl-[acyl-carrier-protein] synthase II: fabF (BURPS668_2788).
2. Acetoacetyl-[acp] <=> (3R)-3-Hydroxybutanoyl-[acyl-carrier protein]. (3R)-3-Hydroxybutanoyl-[acyl-carrier protein] + NADP+ <=> Acetoacetyl-[acp] + NADPH + H+ (R04533, EC 1.1.1.100). Catalysed by 3-oxoacyl-[acyl-carrier protein] reductase: BURPS668_1076, BURPS668_1234, fabG (BURPS668_2790), BURPS668_A1271, BURPS668_A1775.
3. (3R)-3-Hydroxybutanoyl-[acyl-carrier protein] <=> But-2-enoyl-[acyl-carrier protein]. (3R)-3-Hydroxybutanoyl-[acyl-carrier protein] <=> But-2-enoyl-[acyl-carrier protein] + H2O (R04428, EC 4.2.1.59). Catalysed by 3-hydroxyacyl-[acyl-carrier-protein] dehydratase: fabZ (BURPS668_2425).
4. But-2-enoyl-[acyl-carrier protein] <=> Butyryl-[acp]. Butyryl-[acp] + NAD+ <=> But-2-enoyl-[acyl-carrier protein] + NADH + H+ (R04429, EC 1.3.1.9). Catalysed by enoyl-[acyl-carrier protein] reductase I: fabI (BURPS668_2494), BURPS668_A1065; enoyl-[acyl-carrier protein] reductase / trans-2-enoyl-CoA reductase (NAD+): BURPS668_1626. Alternatively: Butyryl-[acp] + NADP+ <=> But-2-enoyl-[acyl-carrier protein] + NADPH + H+ (R04430, EC 1.3.1.10). Catalysed by enoyl-[acyl-carrier protein] reductase I: fabI, BURPS668_A1065.
5. Butyryl-[acp] + Malonyl-[acyl-carrier protein] <=> 3-Oxohexanoyl-[acp]. Butyryl-[acp] + Malonyl-[acyl-carrier protein] <=> 3-Oxohexanoyl-[acp] + CO2 + Acyl-carrier protein (R04952, EC 2.3.1.179). Catalysed by 3-oxoacyl-[acyl-carrier-protein] synthase II: fabF.
6. 3-Oxohexanoyl-[acp] <=> (3R)-3-Hydroxyhexanoyl-[acyl-carrier protein]. (3R)-3-Hydroxyhexanoyl-[acyl-carrier protein] + NADP+ <=> 3-Oxohexanoyl-[acp] + NADPH + H+ (R04953, EC 1.1.1.100). Catalysed by 3-oxoacyl-[acyl-carrier protein] reductase: BURPS668_1076, BURPS668_1234, fabG, BURPS668_A1271, BURPS668_A1775.
7. (3R)-3-Hydroxyhexanoyl-[acyl-carrier protein] <=> trans-Hex-2-enoyl-[acp]. (3R)-3-Hydroxyhexanoyl-[acyl-carrier protein] <=> trans-Hex-2-enoyl-[acp] + H2O (R04954, EC 4.2.1.59). Catalysed by 3-hydroxyacyl-[acyl-carrier-protein] dehydratase: fabZ.
8. trans-Hex-2-enoyl-[acp] <=> Hexanoyl-[acp]. Hexanoyl-[acp] + NAD+ <=> trans-Hex-2-enoyl-[acp] + NADH + H+ (R04955, EC 1.3.1.9). Catalysed by enoyl-[acyl-carrier protein] reductase I: fabI, BURPS668_A1065; enoyl-[acyl-carrier protein] reductase / trans-2-enoyl-CoA reductase (NAD+): BURPS668_1626. Alternatively: Hexanoyl-[acp] + NADP+ <=> trans-Hex-2-enoyl-[acp] + NADPH + H+ (R04956, EC 1.3.1.10). Catalysed by enoyl-[acyl-carrier protein] reductase I: fabI, BURPS668_A1065.
9. Hexanoyl-[acp] + Malonyl-[acyl-carrier protein] <=> 3-Oxooctanoyl-[acp]. Hexanoyl-[acp] + Malonyl-[acyl-carrier protein] <=> 3-Oxooctanoyl-[acp] + CO2 + Acyl-carrier protein (R04957, EC 2.3.1.179). Catalysed by 3-oxoacyl-[acyl-carrier-protein] synthase II: fabF.
10. 3-Oxooctanoyl-[acp] <=> (3R)-3-Hydroxyoctanoyl-[acyl-carrier protein]. (3R)-3-Hydroxyoctanoyl-[acyl-carrier protein] + NADP+ <=> 3-Oxooctanoyl-[acp] + NADPH + H+ (R04536, EC 1.1.1.100). Catalysed by 3-oxoacyl-[acyl-carrier protein] reductase: BURPS668_1076, BURPS668_1234, fabG, BURPS668_A1271, BURPS668_A1775.
11. (3R)-3-Hydroxyoctanoyl-[acyl-carrier protein] <=> trans-Oct-2-enoyl-[acp]. (3R)-3-Hydroxyoctanoyl-[acyl-carrier protein] <=> trans-Oct-2-enoyl-[acp] + H2O (R04537, EC 4.2.1.59). Catalysed by 3-hydroxyacyl-[acyl-carrier-protein] dehydratase: fabZ.
12. trans-Oct-2-enoyl-[acp] <=> Octanoyl-[acp]. Octanoyl-[acp] + NAD+ <=> trans-Oct-2-enoyl-[acp] + NADH + H+ (R04958, EC 1.3.1.9). Catalysed by enoyl-[acyl-carrier protein] reductase I: fabI, BURPS668_A1065; enoyl-[acyl-carrier protein] reductase / trans-2-enoyl-CoA reductase (NAD+): BURPS668_1626. Alternatively: Octanoyl-[acp] + NADP+ <=> trans-Oct-2-enoyl-[acp] + NADPH + H+ (R04959, EC 1.3.1.10). Catalysed by enoyl-[acyl-carrier protein] reductase I: fabI, BURPS668_A1065.
13. Octanoyl-[acp] + Malonyl-[acyl-carrier protein] <=> 3-Oxodecanoyl-[acp]. Octanoyl-[acp] + Malonyl-[acyl-carrier protein] <=> 3-Oxodecanoyl-[acp] + CO2 + Acyl-carrier protein (R04960, EC 2.3.1.179). Catalysed by 3-oxoacyl-[acyl-carrier-protein] synthase II: fabF.
14. 3-Oxodecanoyl-[acp] <=> (3R)-3-Hydroxydecanoyl-[acyl-carrier protein]. (3R)-3-Hydroxydecanoyl-[acyl-carrier protein] + NADP+ <=> 3-Oxodecanoyl-[acp] + NADPH (R04534, EC 1.1.1.100). Catalysed by 3-oxoacyl-[acyl-carrier protein] reductase: BURPS668_1076, BURPS668_1234, fabG, BURPS668_A1271, BURPS668_A1775.
15. (3R)-3-Hydroxydecanoyl-[acyl-carrier protein] <=> trans-Dec-2-enoyl-[acp]. (3R)-3-Hydroxydecanoyl-[acyl-carrier protein] <=> trans-Dec-2-enoyl-[acp] + H2O (R04535, EC 4.2.1.59). Catalysed by 3-hydroxyacyl-[acyl-carrier-protein] dehydratase: fabZ.
16. trans-Dec-2-enoyl-[acp] <=> Decanoyl-[acp]. Decanoyl-[acp] + NAD+ <=> trans-Dec-2-enoyl-[acp] + NADH + H+ (R04961, EC 1.3.1.9). Catalysed by enoyl-[acyl-carrier protein] reductase I: fabI, BURPS668_A1065; enoyl-[acyl-carrier protein] reductase / trans-2-enoyl-CoA reductase (NAD+): BURPS668_1626. Alternatively: Decanoyl-[acp] + NADP+ <=> trans-Dec-2-enoyl-[acp] + NADPH + H+ (R04962, EC 1.3.1.10). Catalysed by enoyl-[acyl-carrier protein] reductase I: fabI, BURPS668_A1065.
17. Decanoyl-[acp] + Malonyl-[acyl-carrier protein] <=> 3-Oxododecanoyl-[acp]. Decanoyl-[acp] + Malonyl-[acyl-carrier protein] <=> 3-Oxododecanoyl-[acp] + CO2 + Acyl-carrier protein (R04963, EC 2.3.1.179). Catalysed by 3-oxoacyl-[acyl-carrier-protein] synthase II: fabF.
18. 3-Oxododecanoyl-[acp] <=> (3R)-3-Hydroxydodecanoyl-[acyl-carrier protein]. (3R)-3-Hydroxydodecanoyl-[acyl-carrier protein] + NADP+ <=> 3-Oxododecanoyl-[acp] + NADPH + H+ (R04964, EC 1.1.1.100). Catalysed by 3-oxoacyl-[acyl-carrier protein] reductase: BURPS668_1076, BURPS668_1234, fabG, BURPS668_A1271, BURPS668_A1775.
19. (3R)-3-Hydroxydodecanoyl-[acyl-carrier protein] <=> trans-Dodec-2-enoyl-[acp]. (3R)-3-Hydroxydodecanoyl-[acyl-carrier protein] <=> trans-Dodec-2-enoyl-[acp] + H2O (R04965, EC 4.2.1.59). Catalysed by 3-hydroxyacyl-[acyl-carrier-protein] dehydratase: fabZ.
20. trans-Dodec-2-enoyl-[acp] <=> Dodecanoyl-[acyl-carrier protein]. Dodecanoyl-[acyl-carrier protein] + NAD+ <=> trans-Dodec-2-enoyl-[acp] + NADH + H+ (R04724, EC 1.3.1.9). Catalysed by enoyl-[acyl-carrier protein] reductase I: fabI, BURPS668_A1065; enoyl-[acyl-carrier protein] reductase / trans-2-enoyl-CoA reductase (NAD+): BURPS668_1626. Alternatively: Dodecanoyl-[acyl-carrier protein] + NADP+ <=> trans-Dodec-2-enoyl-[acp] + NADPH + H+ (R04725, EC 1.3.1.10). Catalysed by enoyl-[acyl-carrier protein] reductase I: fabI, BURPS668_A1065.
21. Dodecanoyl-[acyl-carrier protein] + Malonyl-[acyl-carrier protein] <=> 3-Oxotetradecanoyl-[acp]. Dodecanoyl-[acyl-carrier protein] + Malonyl-[acyl-carrier protein] <=> 3-Oxotetradecanoyl-[acp] + CO2 + Acyl-carrier protein (R04726, EC 2.3.1.179). Catalysed by 3-oxoacyl-[acyl-carrier-protein] synthase II: fabF.
22. 3-Oxotetradecanoyl-[acp] <=> (3R)-3-Hydroxytetradecanoyl-[acyl-carrier protein]. (3R)-3-Hydroxytetradecanoyl-[acyl-carrier protein] + NADP+ <=> 3-Oxotetradecanoyl-[acp] + NADPH + H+ (R04566, EC 1.1.1.100). Catalysed by 3-oxoacyl-[acyl-carrier protein] reductase: BURPS668_1076, BURPS668_1234, fabG, BURPS668_A1271, BURPS668_A1775.
23. (3R)-3-Hydroxytetradecanoyl-[acyl-carrier protein] <=> trans-Tetradec-2-enoyl-[acp]. (3R)-3-Hydroxytetradecanoyl-[acyl-carrier protein] <=> trans-Tetradec-2-enoyl-[acp] + H2O (R04568, EC 4.2.1.59). Catalysed by 3-hydroxyacyl-[acyl-carrier-protein] dehydratase: fabZ.
24. trans-Tetradec-2-enoyl-[acp] <=> Tetradecanoyl-[acp]. Tetradecanoyl-[acp] + NAD+ <=> trans-Tetradec-2-enoyl-[acp] + NADH + H+ (R04966, EC 1.3.1.9). Catalysed by enoyl-[acyl-carrier protein] reductase I: fabI, BURPS668_A1065; enoyl-[acyl-carrier protein] reductase / trans-2-enoyl-CoA reductase (NAD+): BURPS668_1626. Alternatively: Tetradecanoyl-[acp] + NADP+ <=> trans-Tetradec-2-enoyl-[acp] + NADPH + H+ (R04967, EC 1.3.1.10). Catalysed by enoyl-[acyl-carrier protein] reductase I: fabI, BURPS668_A1065.
25. Tetradecanoyl-[acp] + Malonyl-[acyl-carrier protein] <=> 3-Oxohexadecanoyl-[acp]. Tetradecanoyl-[acp] + Malonyl-[acyl-carrier protein] <=> 3-Oxohexadecanoyl-[acp] + CO2 + Acyl-carrier protein (R04968, EC 2.3.1.179). Catalysed by 3-oxoacyl-[acyl-carrier-protein] synthase II: fabF.
26. 3-Oxohexadecanoyl-[acp] <=> (3R)-3-Hydroxypalmitoyl-[acyl-carrier protein]. (3R)-3-Hydroxypalmitoyl-[acyl-carrier protein] + NADP+ <=> 3-Oxohexadecanoyl-[acp] + NADPH + H+ (R04543, EC 1.1.1.100). Catalysed by 3-oxoacyl-[acyl-carrier protein] reductase: BURPS668_1076, BURPS668_1234, fabG, BURPS668_A1271, BURPS668_A1775.
27. (3R)-3-Hydroxypalmitoyl-[acyl-carrier protein] <=> trans-Hexadec-2-enoyl-[acp]. (3R)-3-Hydroxypalmitoyl-[acyl-carrier protein] <=> trans-Hexadec-2-enoyl-[acp] + H2O (R04544, EC 4.2.1.59). Catalysed by 3-hydroxyacyl-[acyl-carrier-protein] dehydratase: fabZ.
28. trans-Hexadec-2-enoyl-[acp] <=> Hexadecanoyl-[acp]. Hexadecanoyl-[acp] + NAD+ <=> trans-Hexadec-2-enoyl-[acp] + NADH + H+ (R04969, EC 1.3.1.9). Catalysed by enoyl-[acyl-carrier protein] reductase I: fabI, BURPS668_A1065; enoyl-[acyl-carrier protein] reductase / trans-2-enoyl-CoA reductase (NAD+): BURPS668_1626. Alternatively: Hexadecanoyl-[acp] + NADP+ <=> trans-Hexadec-2-enoyl-[acp] + NADPH + H+ (R04970, EC 1.3.1.10). Catalysed by enoyl-[acyl-carrier protein] reductase I: fabI, BURPS668_A1065.

beta-Oxidation (module M00087, complete in this genome)
1. Palmitoyl-CoA <=> trans-Hexadec-2-enoyl-CoA. Palmitoyl-CoA + FAD <=> trans-Hexadec-2-enoyl-CoA + FADH2 (R01279, EC 1.3.8.7, 1.3.8.8). Catalysed by acyl-CoA dehydrogenase: BURPS668_0521, BURPS668_0641, BURPS668_1313, BURPS668_A2654, BURPS668_A2926; long-chain-acyl-CoA dehydrogenase: BURPS668_0071.
2. trans-Hexadec-2-enoyl-CoA <=> (S)-3-Hydroxyhexadecanoyl-CoA. (S)-3-Hydroxyhexadecanoyl-CoA <=> trans-Hexadec-2-enoyl-CoA + H2O (R04738, EC 4.2.1.17). Catalysed by enoyl-CoA hydratase: BURPS668_3544; 3-hydroxyacyl-CoA dehydrogenase / enoyl-CoA hydratase / 3-hydroxybutyryl-CoA epimerase: BURPS668_0075.
3. (S)-3-Hydroxyhexadecanoyl-CoA <=> 3-Oxopalmitoyl-CoA. (S)-3-Hydroxyhexadecanoyl-CoA + NAD+ <=> 3-Oxopalmitoyl-CoA + NADH + H+ (R04737, EC 1.1.1.35). Catalysed by 3-hydroxyacyl-CoA dehydrogenase / enoyl-CoA hydratase / 3-hydroxybutyryl-CoA epimerase: BURPS668_0075; 3-hydroxyacyl-CoA dehydrogenase: BURPS668_0450, BURPS668_0681, BURPS668_2294.
4. 3-Oxopalmitoyl-CoA <=> Tetradecanoyl-CoA + Acetyl-CoA. Tetradecanoyl-CoA + Acetyl-CoA <=> CoA + 3-Oxopalmitoyl-CoA (R03991, EC 2.3.1.16). Catalysed by acetyl-CoA acyltransferase: BURPS668_0682.
5. Tetradecanoyl-CoA <=> trans-Tetradec-2-enoyl-CoA. Tetradecanoyl-CoA + FAD <=> trans-Tetradec-2-enoyl-CoA + FADH2 (R03990, EC 1.3.8.7, 1.3.8.8). Catalysed by acyl-CoA dehydrogenase: BURPS668_0521, BURPS668_0641, BURPS668_1313, BURPS668_A2654, BURPS668_A2926; long-chain-acyl-CoA dehydrogenase: BURPS668_0071.
6. trans-Tetradec-2-enoyl-CoA <=> (S)-3-Hydroxytetradecanoyl-CoA. (S)-3-Hydroxytetradecanoyl-CoA <=> trans-Tetradec-2-enoyl-CoA + H2O (R04740, EC 4.2.1.17). Catalysed by enoyl-CoA hydratase: BURPS668_3544; 3-hydroxyacyl-CoA dehydrogenase / enoyl-CoA hydratase / 3-hydroxybutyryl-CoA epimerase: BURPS668_0075.
7. (S)-3-Hydroxytetradecanoyl-CoA <=> 3-Oxotetradecanoyl-CoA. (S)-3-Hydroxytetradecanoyl-CoA + NAD+ <=> 3-Oxotetradecanoyl-CoA + NADH (R04739, EC 1.1.1.35). Catalysed by 3-hydroxyacyl-CoA dehydrogenase / enoyl-CoA hydratase / 3-hydroxybutyryl-CoA epimerase: BURPS668_0075; 3-hydroxyacyl-CoA dehydrogenase: BURPS668_0450, BURPS668_0681, BURPS668_2294.
8. 3-Oxotetradecanoyl-CoA <=> Lauroyl-CoA + Acetyl-CoA. Lauroyl-CoA + Acetyl-CoA <=> CoA + 3-Oxotetradecanoyl-CoA (R03858, EC 2.3.1.16). Catalysed by acetyl-CoA acyltransferase: BURPS668_0682.
9. Lauroyl-CoA <=> 2-trans-Dodecenoyl-CoA. Lauroyl-CoA + FAD <=> 2-trans-Dodecenoyl-CoA + FADH2 (R03857, EC 1.3.8.7, 1.3.8.8). Catalysed by acyl-CoA dehydrogenase: BURPS668_0521, BURPS668_0641, BURPS668_1313, BURPS668_A2654, BURPS668_A2926; long-chain-acyl-CoA dehydrogenase: BURPS668_0071.
10. 2-trans-Dodecenoyl-CoA <=> (S)-3-Hydroxydodecanoyl-CoA. (S)-3-Hydroxydodecanoyl-CoA <=> 2-trans-Dodecenoyl-CoA + H2O (R04170, EC 4.2.1.17). Catalysed by enoyl-CoA hydratase: BURPS668_3544; 3-hydroxyacyl-CoA dehydrogenase / enoyl-CoA hydratase / 3-hydroxybutyryl-CoA epimerase: BURPS668_0075.
11. (S)-3-Hydroxydodecanoyl-CoA <=> 3-Oxododecanoyl-CoA. (S)-3-Hydroxydodecanoyl-CoA + NAD+ <=> 3-Oxododecanoyl-CoA + NADH + H+ (R04741, EC 1.1.1.35). Catalysed by 3-hydroxyacyl-CoA dehydrogenase / enoyl-CoA hydratase / 3-hydroxybutyryl-CoA epimerase: BURPS668_0075; 3-hydroxyacyl-CoA dehydrogenase: BURPS668_0450, BURPS668_0681, BURPS668_2294.
12. 3-Oxododecanoyl-CoA <=> Decanoyl-CoA + Acetyl-CoA. Decanoyl-CoA + Acetyl-CoA <=> CoA + 3-Oxododecanoyl-CoA (R04742, EC 2.3.1.16). Catalysed by acetyl-CoA acyltransferase: BURPS668_0682.
13. Decanoyl-CoA <=> trans-Dec-2-enoyl-CoA. Decanoyl-CoA + FAD <=> trans-Dec-2-enoyl-CoA + FADH2 (R04754, EC 1.3.8.7, 1.3.8.8). Catalysed by acyl-CoA dehydrogenase: BURPS668_0521, BURPS668_0641, BURPS668_1313, BURPS668_A2654, BURPS668_A2926; long-chain-acyl-CoA dehydrogenase: BURPS668_0071.
14. trans-Dec-2-enoyl-CoA <=> (S)-Hydroxydecanoyl-CoA. (S)-Hydroxydecanoyl-CoA <=> trans-Dec-2-enoyl-CoA + H2O (R04744, EC 4.2.1.17). Catalysed by enoyl-CoA hydratase: BURPS668_3544; 3-hydroxyacyl-CoA dehydrogenase / enoyl-CoA hydratase / 3-hydroxybutyryl-CoA epimerase: BURPS668_0075.
15. (S)-Hydroxydecanoyl-CoA <=> 3-Oxodecanoyl-CoA. (S)-Hydroxydecanoyl-CoA + NAD+ <=> 3-Oxodecanoyl-CoA + NADH + H+ (R04743, EC 1.1.1.35). Catalysed by 3-hydroxyacyl-CoA dehydrogenase: BURPS668_0450, BURPS668_0681, BURPS668_2294.
16. 3-Oxodecanoyl-CoA <=> Octanoyl-CoA + Acetyl-CoA. Octanoyl-CoA + Acetyl-CoA <=> CoA + 3-Oxodecanoyl-CoA (R03778, EC 2.3.1.16). Catalysed by acetyl-CoA acyltransferase: BURPS668_0682.
17. Octanoyl-CoA <=> trans-Oct-2-enoyl-CoA. Octanoyl-CoA + FAD <=> trans-Oct-2-enoyl-CoA + FADH2 (R03777, EC 1.3.8.7, 1.3.8.8). Catalysed by acyl-CoA dehydrogenase: BURPS668_0521, BURPS668_0641, BURPS668_1313, BURPS668_A2654, BURPS668_A2926; long-chain-acyl-CoA dehydrogenase: BURPS668_0071.
18. trans-Oct-2-enoyl-CoA <=> (S)-3-Hydroxyoctanoyl-CoA. (S)-3-Hydroxyoctanoyl-CoA <=> trans-Oct-2-enoyl-CoA + H2O (R04746, EC 4.2.1.17). Catalysed by enoyl-CoA hydratase: BURPS668_3544; 3-hydroxyacyl-CoA dehydrogenase / enoyl-CoA hydratase / 3-hydroxybutyryl-CoA epimerase: BURPS668_0075.
19. (S)-3-Hydroxyoctanoyl-CoA <=> 3-Oxooctanoyl-CoA. (S)-3-Hydroxyoctanoyl-CoA + NAD+ <=> 3-Oxooctanoyl-CoA + NADH + H+ (R04745, EC 1.1.1.35). Catalysed by 3-hydroxyacyl-CoA dehydrogenase / enoyl-CoA hydratase / 3-hydroxybutyryl-CoA epimerase: BURPS668_0075; 3-hydroxyacyl-CoA dehydrogenase: BURPS668_0450, BURPS668_0681, BURPS668_2294.
20. 3-Oxooctanoyl-CoA <=> Hexanoyl-CoA + Acetyl-CoA. Hexanoyl-CoA + Acetyl-CoA <=> CoA + 3-Oxooctanoyl-CoA (R04747, EC 2.3.1.16). Catalysed by acetyl-CoA acyltransferase: BURPS668_0682.
21. Hexanoyl-CoA <=> trans-Hex-2-enoyl-CoA. Hexanoyl-CoA + FAD <=> trans-Hex-2-enoyl-CoA + FADH2 (R04751, EC 1.3.8.7, 1.3.8.8). Catalysed by acyl-CoA dehydrogenase: BURPS668_0521, BURPS668_0641, BURPS668_1313, BURPS668_A2654, BURPS668_A2926; long-chain-acyl-CoA dehydrogenase: BURPS668_0071.
22. trans-Hex-2-enoyl-CoA <=> (S)-Hydroxyhexanoyl-CoA. (S)-Hydroxyhexanoyl-CoA <=> trans-Hex-2-enoyl-CoA + H2O (R04749, EC 4.2.1.17). Catalysed by enoyl-CoA hydratase: BURPS668_3544; 3-hydroxyacyl-CoA dehydrogenase / enoyl-CoA hydratase / 3-hydroxybutyryl-CoA epimerase: BURPS668_0075.
23. (S)-Hydroxyhexanoyl-CoA <=> 3-Oxohexanoyl-CoA. (S)-Hydroxyhexanoyl-CoA + NAD+ <=> 3-Oxohexanoyl-CoA + NADH + H+ (R04748, EC 1.1.1.35). Catalysed by 3-hydroxyacyl-CoA dehydrogenase / enoyl-CoA hydratase / 3-hydroxybutyryl-CoA epimerase: BURPS668_0075; 3-hydroxyacyl-CoA dehydrogenase: BURPS668_0450, BURPS668_0681, BURPS668_2294.
24. 3-Oxohexanoyl-CoA <=> Butanoyl-CoA + Acetyl-CoA. Acetyl-CoA + Butanoyl-CoA <=> CoA + 3-Oxohexanoyl-CoA (R01177, EC 2.3.1.16, 2.3.1.9). Catalysed by acetyl-CoA C-acetyltransferase: BURPS668_0074, BURPS668_0396, bktB (BURPS668_2160), phbA (BURPS668_2165), BURPS668_2292; acetyl-CoA acyltransferase: BURPS668_0682.
25. Butanoyl-CoA <=> Crotonoyl-CoA. Butanoyl-CoA + FAD <=> FADH2 + Crotonoyl-CoA (R01175, EC 1.3.8.7). Catalysed by acyl-CoA dehydrogenase: BURPS668_0521, BURPS668_0641, BURPS668_1313, BURPS668_A2654, BURPS668_A2926.
26. Crotonoyl-CoA <=> (S)-3-Hydroxybutanoyl-CoA. (S)-3-Hydroxybutanoyl-CoA <=> Crotonoyl-CoA + H2O (R03026, EC 4.2.1.17). Catalysed by enoyl-CoA hydratase: BURPS668_3544; 3-hydroxyacyl-CoA dehydrogenase / enoyl-CoA hydratase / 3-hydroxybutyryl-CoA epimerase: BURPS668_0075.
27. (S)-3-Hydroxybutanoyl-CoA <=> Acetoacetyl-CoA. (S)-3-Hydroxybutanoyl-CoA + NAD+ <=> Acetoacetyl-CoA + NADH + H+ (R01975, EC 1.1.1.35). Catalysed by 3-hydroxyacyl-CoA dehydrogenase / enoyl-CoA hydratase / 3-hydroxybutyryl-CoA epimerase: BURPS668_0075; 3-hydroxyacyl-CoA dehydrogenase: BURPS668_0450, BURPS668_0681, BURPS668_2294.
28. Acetoacetyl-CoA <=> Acetyl-CoA. 2 Acetyl-CoA <=> CoA + Acetoacetyl-CoA (R00238, EC 2.3.1.16, 2.3.1.9). Catalysed by acetyl-CoA C-acetyltransferase: BURPS668_0074, BURPS668_0396, bktB, phbA, BURPS668_2292; acetyl-CoA acyltransferase: BURPS668_0682.

Tetrahydrofolate biosynthesis, GTP => THF (module M00126, complete in this genome)
1. GTP <=> Formamidopyrimidine nucleoside triphosphate. GTP + H2O <=> Formamidopyrimidine nucleoside triphosphate (R00428, EC 3.5.4.16). Catalysed by GTP cyclohydrolase IA: folE (BURPS668_A0064), BURPS668_A1761, BURPS668_A2146; GTP cyclohydrolase IB: BURPS668_A2533.
2. Formamidopyrimidine nucleoside triphosphate <=> 2,5-Diaminopyrimidine nucleoside triphosphate. Formamidopyrimidine nucleoside triphosphate + H2O <=> 2,5-Diaminopyrimidine nucleoside triphosphate + Formate (R05046, EC 3.5.4.16). Catalysed by GTP cyclohydrolase IA: folE, BURPS668_A1761, BURPS668_A2146; GTP cyclohydrolase IB: BURPS668_A2533.
3. 2,5-Diaminopyrimidine nucleoside triphosphate <=> 2,5-Diamino-6-(5'-triphosphoryl-3',4'-trihydroxy-2'-oxopentyl)-amino-4-oxopyrimidine (R05048, EC 3.5.4.16). Catalysed by GTP cyclohydrolase IA: folE, BURPS668_A1761, BURPS668_A2146; GTP cyclohydrolase IB: BURPS668_A2533.
4. 2,5-Diamino-6-(5'-triphosphoryl-3',4'-trihydroxy-2'-oxopentyl)-amino-4-oxopyrimidine <=> 7,8-Dihydroneopterin 3'-triphosphate. 7,8-Dihydroneopterin 3'-triphosphate + H2O <=> 2,5-Diamino-6-(5'-triphosphoryl-3',4'-trihydroxy-2'-oxopentyl)-amino-4-oxopyrimidine (R04639, EC 3.5.4.16). Catalysed by GTP cyclohydrolase IA: folE, BURPS668_A1761, BURPS668_A2146; GTP cyclohydrolase IB: BURPS668_A2533.
5. 7,8-Dihydroneopterin 3'-triphosphate <=> Dihydroneopterin phosphate. 7,8-Dihydroneopterin 3'-triphosphate + H2O <=> Dihydroneopterin phosphate + Diphosphate (R04638, EC 3.6.1.67). Catalysed by dihydroneopterin triphosphate diphosphatase: ntpA (BURPS668_0677).
6. Dihydroneopterin phosphate <=> 7,8-Dihydroneopterin. Reaction R04621. No gene is listed for this step.
* Alternative to steps 5-6: 7,8-Dihydroneopterin 3'-triphosphate <=> 7,8-Dihydroneopterin. 7,8-Dihydroneopterin 3'-triphosphate + 3 H2O <=> 7,8-Dihydroneopterin + 3 Orthophosphate (R04620, EC 3.1.3.1). Catalysed by alkaline phosphatase: BURPS668_0384, BURPS668_0385.
7. 7,8-Dihydroneopterin <=> 6-(Hydroxymethyl)-7,8-dihydropterin. 7,8-Dihydroneopterin <=> Glycolaldehyde + 6-(Hydroxymethyl)-7,8-dihydropterin (R03504, EC 4.1.2.25). Catalysed by 7,8-dihydroneopterin aldolase/epimerase/oxygenase: folB (BURPS668_0328), folB (BURPS668_A1950).
8. 6-(Hydroxymethyl)-7,8-dihydropterin <=> 6-Hydroxymethyl-7,8-dihydropterin diphosphate. ATP + 6-(Hydroxymethyl)-7,8-dihydropterin <=> AMP + 6-Hydroxymethyl-7,8-dihydropterin diphosphate (R03503, EC 2.7.6.3). Catalysed by 2-amino-4-hydroxy-6-hydroxymethyldihydropteridine diphosphokinase: folK (BURPS668_3272).
9. From the product of step 7: 6-(Hydroxymethyl)-7,8-dihydropterin <=> Dihydropteroate. 6-(Hydroxymethyl)-7,8-dihydropterin + 4-Aminobenzoate <=> Dihydropteroate + H2O (R03066, EC 2.5.1.15). Catalysed by dihydropteroate synthase: folP (BURPS668_1483).
10. From the product of step 8: 6-Hydroxymethyl-7,8-dihydropterin diphosphate <=> Dihydropteroate. 6-Hydroxymethyl-7,8-dihydropterin diphosphate + 4-Aminobenzoate <=> Diphosphate + Dihydropteroate (R03067, EC 2.5.1.15). Catalysed by dihydropteroate synthase: folP.
11. Dihydropteroate <=> Dihydrofolate. ATP + Dihydropteroate + L-Glutamate <=> ADP + Orthophosphate + Dihydrofolate (R02237, EC 6.3.2.12, 6.3.2.17). Catalysed by dihydrofolate synthase / folylpolyglutamate synthase: folC (BURPS668_A2441).
12. Dihydrofolate <=> Tetrahydrofolate. Tetrahydrofolate + NAD+ <=> Dihydrofolate + NADH + H+ (R00936, EC 1.5.1.3). Catalysed by dihydrofolate reductase: folA (BURPS668_2842). Alternatively: Tetrahydrofolate + NADP+ <=> Dihydrofolate + NADPH + H+ (R00939, EC 1.5.1.3). Catalysed by dihydrofolate reductase: folA.

Citrate cycle (TCA cycle, Krebs cycle) (module M00009, complete in this genome)
1. Acetyl-CoA + Oxaloacetate <=> Citrate. Citrate + CoA <=> Acetyl-CoA + H2O + Oxaloacetate (R00351, EC 2.3.3.1, 2.3.3.5). Catalysed by citrate synthase: BURPS668_0942, gltA (BURPS668_A2467); 2-methylcitrate synthase: prpC (BURPS668_A0383).
2. Citrate <=> Isocitrate. Citrate <=> cis-Aconitate + H2O (R01325, EC 4.2.1.3). Catalysed by aconitate hydratase: acnA (BURPS668_A2478). Then: Isocitrate <=> cis-Aconitate + H2O (R01900, EC 4.2.1.3). Catalysed by aconitate hydratase: acnA. Alternatively: Citrate <=> Isocitrate (R01324, EC 4.2.1.3). Catalysed by aconitate hydratase: acnA.
3. Isocitrate <=> 2-Oxoglutarate. Isocitrate + NADP+ <=> Oxalosuccinate + NADPH + H+ (R01899, EC 1.1.1.42). Catalysed by isocitrate dehydrogenase: icd (BURPS668_0956). Then: Oxalosuccinate <=> 2-Oxoglutarate + CO2 (R00268, EC 1.1.1.42). Catalysed by isocitrate dehydrogenase: icd. Alternatively: Isocitrate + NADP+ <=> 2-Oxoglutarate + CO2 + NADPH + H+ (R00267, EC 1.1.1.42). Catalysed by isocitrate dehydrogenase: icd.
4. 2-Oxoglutarate + Enzyme N6-(lipoyl)lysine => [Dihydrolipoyllysine-residue succinyltransferase] S-succinyldihydrolipoyllysine. 2-Oxoglutarate + Thiamin diphosphate <=> 3-Carboxy-1-hydroxypropyl-ThPP + CO2 (R00621, EC 1.2.4.2). Catalysed by 2-oxoglutarate dehydrogenase E1 component: sucA (BURPS668_1750). Then: 3-Carboxy-1-hydroxypropyl-ThPP + Enzyme N6-(lipoyl)lysine <=> [Dihydrolipoyllysine-residue succinyltransferase] S-succinyldihydrolipoyllysine + Thiamin diphosphate (R03316, EC 1.2.4.2). Catalysed by 2-oxoglutarate dehydrogenase E1 component: sucA. Alternatively: 2-Oxoglutarate + Enzyme N6-(lipoyl)lysine <=> [Dihydrolipoyllysine-residue succinyltransferase] S-succinyldihydrolipoyllysine + CO2 (R01700, EC 1.2.4.2). Catalysed by 2-oxoglutarate dehydrogenase E1 component: sucA.
5. [Dihydrolipoyllysine-residue succinyltransferase] S-succinyldihydrolipoyllysine => Succinyl-CoA + Enzyme N6-(dihydrolipoyl)lysine. Succinyl-CoA + Enzyme N6-(dihydrolipoyl)lysine <=> CoA + [Dihydrolipoyllysine-residue succinyltransferase] S-succinyldihydrolipoyllysine (R02570, EC 2.3.1.61). Catalysed by 2-oxoglutarate dehydrogenase E2 component (dihydrolipoamide succinyltransferase): sucB (BURPS668_1751).
6. Enzyme N6-(dihydrolipoyl)lysine <=> Enzyme N6-(lipoyl)lysine. Enzyme N6-(dihydrolipoyl)lysine + NAD+ <=> Enzyme N6-(lipoyl)lysine + NADH + H+ (R07618, EC 1.8.1.4). Catalysed by dihydrolipoyl dehydrogenase: lpdA (BURPS668_1752), lpdA (BURPS668_2610), lpdA (BURPS668_A3190).
7. Succinyl-CoA <=> Succinate. ATP + Succinate + CoA <=> ADP + Orthophosphate + Succinyl-CoA (R00405, EC 6.2.1.5). Catalysed by succinyl-CoA synthetase alpha subunit: sucD (BURPS668_0814); succinyl-CoA synthetase beta subunit: sucC (BURPS668_0813). Alternatively: Succinyl-CoA + Acetate <=> Acetyl-CoA + Succinate (R10343, EC 2.8.3.18). Catalysed by succinyl-CoA:acetate CoA-transferase: BURPS668_A0785.
8. Succinate <=> Fumarate. Quinone + Succinate <=> Hydroquinone + Fumarate (R02164, EC 1.3.5.1). Catalysed by succinate dehydrogenase flavoprotein subunit: sdhA (BURPS668_A2470); succinate dehydrogenase iron-sulfur subunit: sdhB (BURPS668_A2469), BURPS668_A3178; succinate dehydrogenase cytochrome b subunit: sdhC (BURPS668_A2472); succinate dehydrogenase membrane anchor subunit: sdhD (BURPS668_A2471).
9. Fumarate <=> (S)-Malate. (S)-Malate <=> Fumarate + H2O (R01082, EC 4.2.1.2). Catalysed by fumarate hydratase, class I: BURPS668_A0624; fumarate hydratase, class II: fumC (BURPS668_2826).
10. (S)-Malate <=> Oxaloacetate. (S)-Malate + NAD+ <=> Oxaloacetate + NADH + H+ (R00342, EC 1.1.1.37). Catalysed by malate dehydrogenase: BURPS668_A2474.

De novo purine biosynthesis, PRPP + glutamine => IMP (module M00048, complete in this genome)
1. 5-Phospho-alpha-D-ribose 1-diphosphate + L-Glutamine <=> 5-Phosphoribosylamine. 5-Phosphoribosylamine + Diphosphate + L-Glutamate <=> L-Glutamine + 5-Phospho-alpha-D-ribose 1-diphosphate + H2O (R01072, EC 2.4.2.14). Catalysed by amidophosphoribosyltransferase: purF (BURPS668_A2438).
2. 5-Phosphoribosylamine <=> 5'-Phosphoribosylglycinamide. ATP + 5-Phosphoribosylamine + Glycine <=> ADP + Orthophosphate + 5'-Phosphoribosylglycinamide (R04144, EC 6.3.4.13). Catalysed by phosphoribosylamine---glycine ligase: purD (BURPS668_1230).
3. 5'-Phosphoribosylglycinamide <=> 5'-Phosphoribosyl-N-formylglycinamide. 10-Formyltetrahydrofolate + 5'-Phosphoribosylglycinamide <=> Tetrahydrofolate + 5'-Phosphoribosyl-N-formylglycinamide (R04325, EC 2.1.2.2). Catalysed by phosphoribosylglycinamide formyltransferase 1: purN (BURPS668_0969). Alternatively: Formate + ATP + 5'-Phosphoribosylglycinamide <=> ADP + Orthophosphate + 5'-Phosphoribosyl-N-formylglycinamide (R06974, EC 6.3.1.21). Catalysed by phosphoribosylglycinamide formyltransferase 2: purT (BURPS668_1188).
4. 5'-Phosphoribosyl-N-formylglycinamide <=> 2-(Formamido)-N1-(5'-phosphoribosyl)acetamidine. ATP + 5'-Phosphoribosyl-N-formylglycinamide + L-Glutamine + H2O <=> ADP + Orthophosphate + 2-(Formamido)-N1-(5'-phosphoribosyl)acetamidine + L-Glutamate (R04463, EC 6.3.5.3). Catalysed by phosphoribosylformylglycinamidine synthase: purL (BURPS668_2303).
5. 2-(Formamido)-N1-(5'-phosphoribosyl)acetamidine <=> Aminoimidazole ribotide. ATP + 2-(Formamido)-N1-(5'-phosphoribosyl)acetamidine <=> ADP + Orthophosphate + Aminoimidazole ribotide (R04208, EC 6.3.3.1). Catalysed by phosphoribosylformylglycinamidine cyclo-ligase: purM (BURPS668_3267).
6. Aminoimidazole ribotide <=> 5-Carboxyamino-1-(5-phospho-D-ribosyl)imidazole. ATP + Aminoimidazole ribotide + HCO3- <=> ADP + Orthophosphate + 5-Carboxyamino-1-(5-phospho-D-ribosyl)imidazole (R07404, EC 6.3.4.18). Catalysed by 5-(carboxyamino)imidazole ribonucleotide synthase: purK (BURPS668_0839).
7. 5-Carboxyamino-1-(5-phospho-D-ribosyl)imidazole <=> 1-(5-Phospho-D-ribosyl)-5-amino-4-imidazolecarboxylate (R07405, EC 5.4.99.18). Catalysed by 5-(carboxyamino)imidazole ribonucleotide mutase: purE (BURPS668_0838).
